A KEGG organism pathway
Organism: Listeria monocytogenes ATCC 19117 (serotype 4d) (Prokaryotes > Bacteria > Bacilli > Listeria)
Genes are placed on KEGG's reference pathway by orthology. The organism may not use every step.

Reactions:
* Hydrogen sulfide => L-Cysteine. O-Acetyl-L-serine + Hydrogen sulfide <=> L-Cysteine + Acetate (R00897, EC 2.5.1.47). Catalysed by cysteine synthase: cysK (LMOATCC19117_0230).

Name of this pathway: Sulfur cycle - Listeria monocytogenes ATCC 19117 (serotype 4d)
KEGG pathway lmoa01320
Class: Pathway map

Modules complete in this genome:
* Cysteine biosynthesis, serine => cysteine (M00021)
